Threonine and Lysine Metabolism in Saccharomyces cerevisiae S288C
Subsystem of Results_151006_Anaerobic_0.25_iMM904_NADcorrected_1127_FTHFLm_g_m_n_c (tlawrence3/Tasmanian-Devil), a genome-scale metabolic model of Saccharomyces cerevisiae S288C. It holds 3 reactions and 3 genes.
The model file names no subsystems; reactions are grouped by the subsystem or pathway that their identifiers have in BiGG, VMH, KEGG or MetaCyc, so a group may be only a fragment of its pathway.

- L_Homoserine -> O Phospho L homoserine in the cytosol. Homoserine kinase (EC 2.7.1.39), encoded by THR1.
- O Phospho L homoserine -> L_Threonine in the cytosol. Threonine synthase (EC 4.2.3.1), encoded by THR4.
- L_Threonine -> 2_Oxobutanoate in the mitochondrion. L threonine deaminase  mitochondrial (EC 4.3.1.19), encoded by ILV1.